One subsystem of KBase model GCF_000246855.1, a genome-scale metabolic model of Niastella koreensis GR20-10: 4 reactions and 5 genes.
The model file names no subsystems; reactions are grouped by the subsystem or pathway that their identifiers have in BiGG, VMH, KEGG or MetaCyc, so a group may be only a fragment of its pathway.

1. (2R)-O-phospho-3-sulfolactate sulfo-lyase, EC 4.4.1.19
   Phosphoenolpyruvate + Sulfite => (2R)-Phosphosulfolactate  (cytosol)
   Genes: NIAKO_RS23105

2. ATP:D-fructose-6-phosphate 1-phosphotransferase, EC 2.7.1.11
   ATP + D-fructose-6-phosphate <=> ADP + H+ + D-fructose-1,6-bisphosphate  (cytosol)
   Genes: NIAKO_RS04825

3. D-Fructose-1,6-bisphosphate 1-phosphohydrolase, EC 3.1.3.11
   H2O + D-fructose-1,6-bisphosphate => Phosphate + D-fructose-6-phosphate  (cytosol)
   Genes: NIAKO_RS10315

4. D-fructose-1,6-bisphosphate D-glyceraldehyde-3-phosphate-lyase (glycerone-phosphate-forming), EC 4.1.2.13
   D-fructose-1,6-bisphosphate <=> Glycerone-phosphate + Glyceraldehyde3-phosphate  (cytosol)
   Genes: NIAKO_RS22215 or NIAKO_RS22220

Genes: NIAKO_RS04825, NIAKO_RS10315, NIAKO_RS22215, NIAKO_RS22220, NIAKO_RS23105

Subsystem: Methane metabolism